One subsystem of Cecum.out.p_ctg.gfa.seq.fa.len.circular.fa.120 (ParkinsonLab/ChickenGIT_modeling), a genome-scale metabolic model of an organism or community that the file does not name: 14 reactions and 11 genes.

reaction | equation | compartment | EC | gene rule | PMID
glutamate racemase | L-Glutamate <=> D-Glutamate | cytosol | 5.1.1.3 | Cecum_out_p_ctg_gfa_seq_fa_len_circular__303572_302805 | -
UDP-N-acetylmuramoyl-L-alanine:D-glutamate ligase(ADP-forming) | ATP + D-Glutamate + UDP-N-acetylmuramoyl-L-alanine => Phosphate + H+ + ADP + UDP-N-acetylmuramoyl-L-alanyl-D-glutamate | cytosol | 6.3.2.9 | Cecum_out_p_ctg_gfa_seq_fa_len_circular__1126282_1127664 | -
UDP-N-acetylmuramoyl-L-alanyl-D-glutamate:(L)-meso-2,6-diaminoheptanedioate gamma-ligase (ADP-forming) | ATP + UDP-N-acetylmuramoyl-L-alanyl-D-glutamate + meso-2,6-Diaminopimelate => Phosphate + H+ + ADP + UDP-N-acetylmuramoyl-L-alanyl-D-gamma-glutamyl-meso-2-6-diaminopimelate | cytosol | 6.3.2.13 | Cecum_out_p_ctg_gfa_seq_fa_len_circular__483214_481760 | -
UDP-N-acetylmuramoyl-L-alanyl-D-glutamyl-meso-2,6-diaminoheptanedioate:D-alanyl-D-alanine ligase(ADP-forming) | ATP + Ala-Ala + UDP-N-acetylmuramoyl-L-alanyl-D-gamma-glutamyl-meso-2-6-diaminopimelate => Phosphate + H+ + ADP + UDP-N-acetylmuramoyl-L-alanyl-D-glutamyl-6-carboxy-L-lysyl-D-alanyl- D-alanine | cytosol | 6.3.2.10 | Cecum_out_p_ctg_gfa_seq_fa_len_circular__686338_685139 | -
UDP-N-acetylmuramoyl-L-alanyl-gamma-D-glutamyl-meso-2,6-diaminopimeloyl-D-alanyl-D-alanine:undecaprenyl-phosphate phospho-N-acetylmuramoyl-pentapeptide-transferase | UDP-N-acetylmuramoyl-L-alanyl-D-glutamyl-6-carboxy-L-lysyl-D-alanyl- D-alanine + Undecaprenylphosphate <=> UMP + Undecaprenyl-diphospho-N-acetylmuramoyl-L-alanyl-D-glutamyl-meso-2-6-diaminopimeloyl-D-alanyl-D-alanine | cytosol | 2.7.8.13 | Cecum_out_p_ctg_gfa_seq_fa_len_circular__481648_480761 | -
UDPMurAc(oyl-L-Ala-D-gamma-Glu-L-Lys-D-Ala-D-Ala):undecaprenyl-phosphate phospho-N-acetylmuramoyl-pentapeptide-transferase | Undecaprenylphosphate + UDPMurAc(oyl-L-Ala-D-gamma-Glu-L-Lys-D-Ala-D-Ala) <=> UMP + MurAc(oyl-L-Ala-D-gamma-Glu-L-Lys-D-Ala-D-Ala)-diphospho- undecaprenol | cytosol | 2.7.8.13 | Cecum_out_p_ctg_gfa_seq_fa_len_circular__481648_480761 | -
UDP-N-acetyl-D-glucosamine:N-acetyl-alpha-D-muramyl(oyl-L-Ala-gamma-D-Glu-L-Lys-D-Ala-D-Ala)-diphosphoundecaprenol 4-beta-N-acetylglucosaminlytransferase | UDP-N-acetylglucosamine + MurAc(oyl-L-Ala-D-gamma-Glu-L-Lys-D-Ala-D-Ala)-diphospho- undecaprenol <=> UDP + Undecaprenyl-diphospho-N-acetylmuramoyl-(N-acetylglucosamine)-L-alanyl-gamma-D-glutamyl-L-lysyl-D-alanyl-D-alanine | cytosol | 2.4.1.227 | Cecum_out_p_ctg_gfa_seq_fa_len_circular__479569_478478 | -
UDP-N-acetyl-D-glucosamine:undecaprenyl-diphospho-N-acetylmuramoyl-L-alanyl-gamma-D-glutamyl-meso-2,6-diaminopimeloyl-D-alanyl-D-alanine 4-beta-N-acetylglucosaminlytransferase | UDP-N-acetylglucosamine + Undecaprenyl-diphospho-N-acetylmuramoyl-L-alanyl-D-glutamyl-meso-2-6-diaminopimeloyl-D-alanyl-D-alanine <=> UDP + Undecaprenyl-diphospho-N-acetylmuramoyl--N-acetylglucosamine-L-ala-D-glu-meso-2-6-diaminopimeloyl-D-ala-D-ala | cytosol | 2.4.1.227 | Cecum_out_p_ctg_gfa_seq_fa_len_circular__479569_478478 | -
Phosphoenolpyruvate:UDP-N-acetyl-D-glucosamine 1-carboxyvinyl-transferase | Phosphoenolpyruvate + UDP-N-acetylglucosamine => Phosphate + UDP-N-acetylglucosamine enolpyruvate | cytosol | 2.5.1.7 | Cecum_out_p_ctg_gfa_seq_fa_len_circular__647733_648989 or Cecum_out_p_ctg_gfa_seq_fa_len_circular__892482_893711 | -
UDP-N-acetylmuramate:NADP+ oxidoreductase | H+ + NADH + UDP-N-acetylglucosamine enolpyruvate => NAD + UDP-MurNAc | cytosol | 1.3.1.98, 1.1.1.158 | Cecum_out_p_ctg_gfa_seq_fa_len_circular__1892179_1891289 | -
UDP-N-acetylmuramate:L-alanine ligase (ADP-forming) | ATP + L-Alanine + UDP-MurNAc => Phosphate + H+ + ADP + UDP-N-acetylmuramoyl-L-alanine | cytosol | 6.3.2.8 | Cecum_out_p_ctg_gfa_seq_fa_len_circular__1341733_1340393 | -
UDP-N-acetylmuramate:NADP+ oxidoreductase | H+ + NADPH + UDP-N-acetylglucosamine enolpyruvate => NADP + UDP-MurNAc | cytosol | 1.3.1.98, 1.1.1.158 | Cecum_out_p_ctg_gfa_seq_fa_len_circular__1892179_1891289 | -
D-AlanineD-Alanine ligase (ADP-forming) | ATP + 2 D-Alanine => Phosphate + H+ + ADP + Ala-Ala | cytosol | 6.3.2.4 | Cecum_out_p_ctg_gfa_seq_fa_len_circular__684949_683915 | -
UDP-N-acetylmuramoyl-L-alanyl-D-glutamyl-L-lysine:alanyl-D-alanine ligase (ADP-forming) | ATP + Ala-Ala + UDP-N-acetylmuramoyl-L-alanyl-D-glutamyl-L-lysine => Phosphate + H+ + ADP + UDP-N-acetylmuramoyl-L-alanyl-D-glutamyl-L-lysyl-D-alanyl-D-alanine | cytosol | 6.3.2.10 | Cecum_out_p_ctg_gfa_seq_fa_len_circular__686338_685139 | -

Subsystem: PEPTIDOGLYCANSYN-PWY2